Model Exported from COBRA Toolbox (BrunoAGSa/Optimisation-of-curcumin-production-using-an-engineered-Saccharomyces-cerevisiae-model): Reactions with no subsystem (part 5 of 16)
Organism: Saccharomyces cerevisiae S288C
3335 reactions and 917 genes.

reaction | equation | compartment | EC | gene rule | PMID
spontaneous cis-aconitate(3-) to trans-aconitate | cis-aconitate <=> trans-aconitate | cytoplasm | - | - | -
trans-aconitate 3-methyltransferase | S-adenosyl-L-methionine + trans-aconitate => (2E)-3-(methoxycarbonyl)pent-2-enedioic acid + S-adenosyl-L-homocysteine | cytoplasm | - | TMT1 | -
citrate transport | citrate (s_0523) <=> citrate (s_0522) | cytoplasm | - | - | -
dTMP kinase | ATP + dTMP => ADP + dTDP | cytoplasm | - | CDC8 | -
nucleoside diphosphate kinase | ATP + dTDP => ADP + dTTP | cytoplasm | - | YNK1 | -
dTTP uniport | dTTP (s_0651) <=> dTTP (s_0650) | cytoplasm | - | - | -
5'-nucleotidase (dTMP) | dTMP + H2O => phosphate + thymidine | cytoplasm | - | - | -
thymidine kinase (ATP:thymidine) | ATP + thymidine => ADP + dTMP + H+ | cytoplasm | - | - | -
histidinol-phosphatase | H2O + L-histidinol phosphate => L-histidinol + phosphate | cytoplasm | - | HIS2 | -
histidinol dehydrogenase | H2O + L-histidinol + 2 NAD => 3 H+ + L-histidine + 2 NADH | cytoplasm | - | HIS4 | -
hnRNP arginine N-methyltransferase | L-histidine + S-adenosyl-L-methionine => H+ + N(pros)-methyl-L-histidine + S-adenosyl-L-homocysteine | cytoplasm | - | HMT1 | -
L-histidine transport, vacuolar | H+ (s_0802) + L-histidine (s_1006) => H+ (s_0794) + L-histidine (s_1009) | cytoplasm | - | VBA2 or VBA3 or VBA1 | -
L-histidine transport | H+ (s_0796) + L-histidine (s_1007) <=> H+ (s_0794) + L-histidine (s_1006) | cytoplasm | - | TAT1 or HIP1 or GAP1 | -
L-histidine transport, mitochondrial | L-histidine (s_1006) => L-histidine (s_1008) | cytoplasm | - | - | -
histidyl-tRNA synthetase | ATP + L-histidine + tRNA(His), mitchondrial => AMP + diphosphate + His-tRNA(His) | cytoplasm | - | HTS1 | -
chorismate mutase | chorismate => prephenate | cytoplasm | - | ARO7 | -
prephenate dehydratase | H+ + prephenate => CO2 + H2O + keto-phenylpyruvate | cytoplasm | - | PHA2 | -
chorismate pyruvate lyase | chorismate => 4-hydroxybenzoate + pyruvate | cytoplasm | - | - | -
CAAX farnesyltransferase | 4-hydroxybenzoate + nonaprenyl diphosphate <=> diphosphate + 2 H+ + nonaprenyl 4-hydroxybenzoate | cytoplasm | - | RAM1 and RAM2 | -
4-hydroxybenzoate transport | 4-hydroxybenzoate (s_0286) <=> 4-hydroxybenzoate (s_0287) | cytoplasm | - | - | -
2-dehydro-3-deoxy-D-arabino-heptonate7-phohsphate transport | 7-phospho-2-dehydro-3-deoxy-D-arabino-heptonic acid (s_0349) <=> 7-phospho-2-dehydro-3-deoxy-D-arabino-heptonic acid (s_0350) | cytoplasm | - | - | -
oxaloacetate transport | H+ (s_0794) + oxaloacetate (s_1271) => H+ (s_0799) + oxaloacetate (s_1273) | cytoplasm | - | OAC1 | -
oxaloacetate transport | oxaloacetate (s_1271) <=> oxaloacetate (s_1272) | cytoplasm | - | - | -
carbamoyl-phosphate synthase (glutamine-hydrolysing) | 2 ATP + bicarbonate + H2O + L-glutamine => 2 ADP + carbamoyl phosphate + 2 H+ + L-glutamate + phosphate | cytoplasm | - | URA2 or (CPA2 and CPA1) | -
CTP synthase (glutamine) | ATP + H2O + L-glutamine + UTP => ADP + CTP + 2 H+ + L-glutamate + phosphate | cytoplasm | - | URA7 or URA8 | -
choline phosphate cytididyltransferase | choline phosphate + CTP + H+ => CDP-choline + diphosphate | cytoplasm | - | PCT1 | -
CDP-choline transport, cytoplasm-ER membrane | CDP-choline (s_0469) <=> CDP-choline (s_3217) | cytoplasm | - | - | -
cholinephosphotransferase (1-16:0, 2-16:1), ER membrane | diglyceride (1-16:0, 2-16:1) + CDP-choline => H+ + CMP + phosphatidylcholine (1-16:0, 2-16:1) | cytoplasm | - | EPT1 or CPT1 | -
PC phospholipase B (1-16:0, 2-16:1), ER membrane | H2O + phosphatidylcholine (1-16:0, 2-16:1) => H+ + palmitoleate + 1-acylglycerophosphocholine (16:0) | cytoplasm | - | NTE1 | -
fatty-acid--CoA ligase (hexadecenoate), ER membrane | CoA + ATP + palmitoleate <=> palmitoleoyl-CoA + AMP + diphosphate | cytoplasm | - | FAA4 or FAA1 | -
acyl-CoA:sterol acyltransferase (palmitoleoyl-CoA:episterol), ER membrane | palmitoleoyl-CoA + episterol <=> CoA + episteryl palmitoleate | cytoplasm | - | ARE1 | -
episteryl palmitoleate transport, ER membrane-lipid particle | episteryl palmitoleate (s_3434) <=> episteryl palmitoleate (s_3659) | cytoplasm | - | - | -
episteryl ester hydrolase (16:1), lipid particle | H2O + episteryl palmitoleate => H+ + palmitoleate + episterol | cytoplasm | - | YEH1 | -
acyl-CoA:sterol acyltransferase (palmitoleoyl-CoA:fecosterol), ER membrane | palmitoleoyl-CoA + fecosterol <=> CoA + fecosteryl palmitoleate | cytoplasm | - | ARE1 | -
fecosteryl palmitoleate transport, ER membrane-lipid particle | fecosteryl palmitoleate (s_3437) <=> fecosteryl palmitoleate (s_3662) | cytoplasm | - | - | -
fecosteryl ester hydrolase (16:1), lipid particle | H2O + fecosteryl palmitoleate => fecosterol + H+ + palmitoleate | cytoplasm | - | YEH1 | -
acyl-CoA:sterol acyltransferase (palmitoleoyl-CoA:lanosterol), ER membrane | palmitoleoyl-CoA + lanosterol <=> CoA + lanosteryl palmitoleate | cytoplasm | - | ARE1 | -
lanosteryl palmitoleate transport, ER membrane-lipid particle | lanosteryl palmitoleate (s_3440) <=> lanosteryl palmitoleate (s_3664) | cytoplasm | - | - | -
lanosteryl ester hydrolase (16:1), lipid particle | H2O + lanosteryl palmitoleate => H+ + palmitoleate + lanosterol | cytoplasm | - | YEH1 | -
acyl-CoA:sterol acyltransferase (palmitoleoyl-CoA:zymosterol), ER membrane | palmitoleoyl-CoA + zymosterol <=> CoA + zymosteryl palmitoleate | cytoplasm | - | ARE1 | -
zymosteryl palmitoleate transport, ER membrane-lipid particle | zymosteryl palmitoleate (s_3446) <=> zymosteryl palmitoleate (s_3667) | cytoplasm | - | - | -
zymosteryl ester hydrolase (16:1), lipid particle | H2O + zymosteryl palmitoleate => H+ + zymosterol + palmitoleate | cytoplasm | - | YEH1 | -
zymosteryl palmitoleate transport, ER membrane-cell envelope | zymosteryl palmitoleate (s_3446) <=> zymosteryl palmitoleate (s_3669) | cytoplasm | - | - | -
zymosteryl ester hydrolase (16:1), cell envelope | H2O + zymosteryl palmitoleate => H+ + zymosterol + palmitoleate | cytoplasm | - | YEH2 | -
palmitoleate transport, cell envelope-cytoplasm | palmitoleate (s_3451) <=> palmitoleate (s_1293) | cytoplasm | - | - | -
isa fatty acid for palmitoleate | palmitoleate => 0.615385 fatty acid | cytoplasm | - | - | -
fatty acid transport | palmitoleate (s_1293) <=> palmitoleate (s_1298) | cytoplasm | - | - | -
fatty-acid--CoA ligase (hexadecenoate), peroxisome | ATP + CoA + palmitoleate <=> AMP + diphosphate + palmitoleoyl-CoA | cytoplasm | - | FAA2 | -
peroxisomal acyl-CoA thioesterase (16:1) | H2O + palmitoleoyl-CoA => CoA + H+ + palmitoleate | cytoplasm | - | TES1 | -
acyl-CoA oxidase (palmitoleoyl-CoA) | oxygen + palmitoleoyl-CoA => hydrogen peroxide + trans-2,cis-9-hexadecadienoyl-CoA | cytoplasm | - | POX1 | -
2-enoyl-CoA hydratase (3-hydroxy-cis-hexadec-9-enoyl-CoA) | H2O + trans-2,cis-9-hexadecadienoyl-CoA => (R)-3-hydroxy-cis-hexadec-9-enoyl-CoA | cytoplasm | - | FOX2 | -
3-hydroxyacyl-CoA dehydrogenase (3-oxo-cis-hexadec-9-enoyl-CoA) | NAD + (R)-3-hydroxy-cis-hexadec-9-enoyl-CoA => H+ + NADH + 3-oxo-cis-hexadec-9-enoyl-CoA | cytoplasm | - | FOX2 | -
acetyl-CoA C-acyltransferase (cis-tetradec-7-enoyl-CoA) | CoA + 3-oxo-cis-hexadec-9-enoyl-CoA => acetyl-CoA + cis-tetradec-7-enoyl-CoA | cytoplasm | - | POT1 | -
acyl-CoA oxidase (cis-tetradec-7-enoyl-CoA) | oxygen + cis-tetradec-7-enoyl-CoA => hydrogen peroxide + trans-2,cis-7-tetradecadienoyl-CoA | cytoplasm | - | POX1 | -
2-enoyl-CoA hydratase (3-hydroxy-cis-tetradec-7-enoyl-CoA) | H2O + trans-2,cis-7-tetradecadienoyl-CoA => (R)-3-hydroxy-cis-tetradec-7-enoyl-CoA | cytoplasm | - | FOX2 | -
3-hydroxyacyl-CoA dehydrogenase (3-oxo-cis-tetradec-7-enoyl-CoA) | NAD + (R)-3-hydroxy-cis-tetradec-7-enoyl-CoA => H+ + NADH + 3-oxo-cis-tetradec-7-enoyl-CoA | cytoplasm | - | FOX2 | -
acetyl-CoA C-acyltransferase (cis-dodec-5-enoyl-CoA) | CoA + 3-oxo-cis-tetradec-7-enoyl-CoA => acetyl-CoA + cis-dodec-5-enoyl-CoA | cytoplasm | - | POT1 | -
acyl-CoA oxidase (cis-dodec-5-enoyl-CoA) | oxygen + cis-dodec-5-enoyl-CoA => hydrogen peroxide + trans-2,cis-5-dodecadienoyl-CoA | cytoplasm | - | POX1 | -
2-enoyl-CoA hydratase (3-hydroxy-cis-dodec-5-enoyl-CoA) | H2O + trans-2,cis-5-dodecadienoyl-CoA => (R)-3-hydroxy-cis-dodec-5-enoyl-CoA | cytoplasm | - | FOX2 | -
3-hydroxyacyl-CoA dehydrogenase (3-oxo-cis-dodec-5-enoyl-CoA) | NAD + (R)-3-hydroxy-cis-dodec-5-enoyl-CoA => H+ + NADH + 3-oxo-cis-dodec-5-enoyl-CoA | cytoplasm | - | FOX2 | -
acetyl-CoA C-acyltransferase (cis-dec-3-enoyl-CoA) | CoA + 3-oxo-cis-dodec-5-enoyl-CoA => acetyl-CoA + cis-dec-3-enoyl-CoA | cytoplasm | - | POT1 | -
delta3,delta2-enoyl-CoA isomerase (cis-dec-3-enoyl-CoA) | cis-dec-3-enoyl-CoA => trans-dec-2-enoyl-CoA | cytoplasm | - | ECI1 | -
2-enoyl-CoA hydratase (3-hydroxydecanoyl-CoA) | H2O + trans-dec-2-enoyl-CoA => (R)-3-hydroxydecanoyl-CoA | cytoplasm | - | FOX2 | -
3-hydroxyacyl-CoA dehydrogenase (3-oxodecanoyl-CoA) | (R)-3-hydroxydecanoyl-CoA + NAD => 3-oxodecanoyl-CoA + H+ + NADH | cytoplasm | - | FOX2 | -
acetyl-CoA C-acyltransferase (octanoyl-CoA) | 3-oxodecanoyl-CoA + CoA => acetyl-CoA + octanoyl-CoA | cytoplasm | - | POT1 | -
fatty-acid--CoA ligase (octanoate) | ATP + CoA + octanoate <=> AMP + diphosphate + octanoyl-CoA | cytoplasm | - | FAA2 | -
peroxisomal acyl-CoA thioesterase | H2O + octanoyl-CoA => CoA + H+ + octanoate | cytoplasm | - | TES1 | -
fatty acid transport | octanoate (s_1248) <=> octanoate (s_1253) | cytoplasm | - | - | -
acyl-CoA oxidase (octanoyl-CoA) | octanoyl-CoA + oxygen => hydrogen peroxide + trans-oct-2-enoyl-CoA | cytoplasm | - | POX1 | -
2-enoyl-CoA hydratase (3-hydroxyoctanoyl-CoA) | H2O + trans-oct-2-enoyl-CoA => (R)-3-hydroxyoctanoyl-CoA | cytoplasm | - | FOX2 | -
3-hydroxyacyl-CoA dehydrogenase (3-oxooctanoyl-CoA) | NAD + (R)-3-hydroxyoctanoyl-CoA => H+ + NADH + 3-oxooctanoyl-CoA | cytoplasm | - | FOX2 | -
acetyl-CoA C-acyltransferase (hexanoyl-CoA) | CoA + 3-oxooctanoyl-CoA => acetyl-CoA + hexanoyl-CoA | cytoplasm | - | POT1 | -
peroxisomal acyl-CoA thioesterase (6:0) | H2O + hexanoyl-CoA => CoA + H+ + hexanoate | cytoplasm | - | TES1 | -
hexanoate (n-C6:0) transport, cytoplasm-peroxisome | hexanoate (s_2829) <=> hexanoate (s_2883) | cytoplasm | - | - | -
acyl-CoA oxidase (hexanoyl-CoA) | oxygen + hexanoyl-CoA => hydrogen peroxide + trans-hex-2-enoyl-CoA | cytoplasm | - | POX1 | -
2-enoyl-CoA hydratase (3-hydroxyhexanoyl-CoA) | H2O + trans-hex-2-enoyl-CoA => (R)-3-hydroxyhexanoyl-CoA | cytoplasm | - | FOX2 | -
3-hydroxyacyl-CoA dehydrogenase (3-oxohexanoyl-CoA) | NAD + (R)-3-hydroxyhexanoyl-CoA => H+ + NADH + 3-oxohexanoyl-CoA | cytoplasm | - | FOX2 | -
acetyl-CoA C-acyltransferase (butanoyl-CoA) | CoA + 3-oxohexanoyl-CoA => acetyl-CoA + butanoyl-CoA | cytoplasm | - | POT1 | -
peroxisomal acyl-CoA thioesterase (4:0) | H2O + butanoyl-CoA => CoA + H+ + butyrate | cytoplasm | - | TES1 | -
butyrate (n-C4:0) transport, cytoplasm-peroxisome | butyrate (s_2828) <=> butyrate (s_2882) | cytoplasm | - | - | -
acyl-CoA oxidase (butanoyl-CoA) | oxygen + butanoyl-CoA => hydrogen peroxide + trans-but-2-enoyl-CoA | cytoplasm | - | POX1 | -
2-enoyl-CoA hydratase (3-hydroxybutanoyl-CoA) | H2O + trans-but-2-enoyl-CoA => (R)-3-hydroxybutanoyl-CoA | cytoplasm | - | FOX2 | -
3-hydroxyacyl-CoA dehydrogenase (3-oxobutanoyl-CoA) | NAD + (R)-3-hydroxybutanoyl-CoA => H+ + NADH + acetoacetyl-CoA | cytoplasm | - | FOX2 | -
acetyl-CoA C-acyltransferase (acetyl-CoA) | CoA + acetoacetyl-CoA => 2 acetyl-CoA | cytoplasm | - | POT1 | -
delta3,delta2-enoyl-CoA isomerase (trans-2,cis-5-dodecadienoyl-CoA) | trans-2,cis-5-dodecadienoyl-CoA => trans-3,cis-5-dodecadienoyl-CoA | cytoplasm | - | ECI1 | -
delta(3,5)-delta(2,4)-dienoyl-CoA isomerase (trans-3,cis-5-dodecadienoyl-CoA) | trans-3,cis-5-dodecadienoyl-CoA => trans-2,trans-4-dodecadienoyl-CoA | cytoplasm | - | DCI1 | -
2,4-dienoyl-CoA reductase (trans-2,trans-4-dodecadienoyl-CoA) | H+ + NADPH + trans-2,trans-4-dodecadienoyl-CoA => NADP(+) + trans-dodec-3-enoyl-CoA | cytoplasm | - | SPS19 | -
isocitrate dehydrogenase (NADP+), peroxisomal | isocitrate + NADP(+) => 2-oxoglutarate + CO2 + NADPH | cytoplasm | - | IDP3 | -
delta3,delta2-enoyl-CoA isomerase (trans-dodec-3-enoyl-CoA) | trans-dodec-3-enoyl-CoA => trans-dodec-2-enoyl-CoA | cytoplasm | - | ECI1 | -
2-enoyl-CoA hydratase (3-hydroxydodecanoyl-CoA) | H2O + trans-dodec-2-enoyl-CoA => (R)-3-hydroxylauroyl-CoA | cytoplasm | - | FOX2 | -
3-hydroxyacyl-CoA dehydrogenase (3-oxododecanoyl-CoA) | (R)-3-hydroxylauroyl-CoA + NAD => 3-oxolauroyl-CoA + H+ + NADH | cytoplasm | - | FOX2 | -
acetyl-CoA C-acyltransferase (decanoyl-CoA) | 3-oxolauroyl-CoA + CoA => acetyl-CoA + decanoyl-CoA | cytoplasm | - | POT1 | -
acyl-CoA oxidase (decanoyl-CoA) | decanoyl-CoA + oxygen => hydrogen peroxide + trans-dec-2-enoyl-CoA | cytoplasm | - | POX1 | -
fatty-acid--CoA ligase (decanoate) | ATP + CoA + decanoate <=> AMP + decanoyl-CoA + diphosphate | cytoplasm | - | FAA2 | -
peroxisomal acyl-CoA thioesterase | decanoyl-CoA + H2O => CoA + decanoate + H+ | cytoplasm | - | TES1 | -
fatty acid transport | decanoate (s_0595) <=> decanoate (s_0600) | cytoplasm | - | - | -
hexadecenoate (n-C16:1) transport | palmitoleate (s_1295) <=> palmitoleate (s_1293) | cytoplasm | - | - | -
palmitoleate transport, cytoplasm-ER membrane | palmitoleate (s_1293) <=> palmitoleate (s_2837) | cytoplasm | - | - | -
glycerol-3-phosphate acyltransferase (16:1), ER membrane | palmitoleoyl-CoA + glycerol 3-phosphate => CoA + 1-acyl-sn-glycerol 3-phosphate (16:1) | cytoplasm | - | SCT1 or GPT2 | -
1-acyl-sn-glycerol-3-phosphate acyltransferase (1-16:1, 2-16:1), ER membrane | palmitoleoyl-CoA + 1-acyl-sn-glycerol 3-phosphate (16:1) => CoA + phosphatidate (1-16:1, 2-16:1) | cytoplasm | - | ALE1 | -
PA phosphatase (1-16:1, 2-16:1), ER membrane | H2O + phosphatidate (1-16:1, 2-16:1) => phosphate + diglyceride (1-16:1, 2-16:1) | cytoplasm | - | PAH1 | -
diacylglycerol acyltransferase (1-16:1, 2-16:1, 3-16:0), ER membrane | palmitoyl-CoA + diglyceride (1-16:1, 2-16:1) => CoA + triglyceride (1-16:1, 2-16:1, 3-16:0) | cytoplasm | - | ARE1 or ARE2 or DGA1 | -
isa triglyceride for TAG (1-16:1, 2-16:1, 3-16:0) | triglyceride (1-16:1, 2-16:1, 3-16:0) => 0.62963 triglyceride | cytoplasm | - | - | -
diacylglycerol acyltransferase (1-16:1, 2-16:1, 3-16:1), ER membrane | palmitoleoyl-CoA + diglyceride (1-16:1, 2-16:1) => CoA + triglyceride (1-16:1, 2-16:1, 3-16:1) | cytoplasm | - | ARE1 or ARE2 or DGA1 | -
diacylglycerol acyltransferase (1-16:1, 2-16:1, 3-18:0), ER membrane | stearoyl-CoA + diglyceride (1-16:1, 2-16:1) => CoA + triglyceride (1-16:1, 2-16:1, 3-18:0) | cytoplasm | - | ARE1 or ARE2 or DGA1 | -
isa triglyceride for TAG (1-16:1, 2-16:1, 3-18:0) | triglyceride (1-16:1, 2-16:1, 3-18:0) => 0.654321 triglyceride | cytoplasm | - | - | -
diacylglycerol acyltransferase (1-16:1, 2-16:1, 3-18:1), ER membrane | oleoyl-CoA + diglyceride (1-16:1, 2-16:1) => CoA + triglyceride (1-16:1, 2-16:1, 3-18:1) | cytoplasm | - | ARE1 or ARE2 or DGA1 | -
DAG kinase (1-16:1, 2-16:1), ER membrane | diglyceride (1-16:1, 2-16:1) + CTP => H+ + phosphatidate (1-16:1, 2-16:1) + CDP | cytoplasm | - | DGK1 | -
CDP-diacylglycerol synthase (1-16:1, 2-16:1), ER membrane | H+ + phosphatidate (1-16:1, 2-16:1) + CTP <=> diphosphate + CDP-diacylglycerol (1-16:1, 2-16:1) | cytoplasm | - | CDS1 | -
PS synthase (1-16:1, 2-16:1), ER membrane | CDP-diacylglycerol (1-16:1, 2-16:1) + L-serine => H+ + CMP + phosphatidyl-L-serine (1-16:1, 2-16:1) | cytoplasm | - | CHO1 | -
isa phosphatidyl-L-serine for PS (1-16:1, 2-16:1) | phosphatidyl-L-serine (1-16:1, 2-16:1) => 0.655172 phosphatidyl-L-serine | cytoplasm | - | - | -
phosphatidyl-L-serine transport, ER membrane-cytoplasm | phosphatidyl-L-serine (s_3710) <=> phosphatidyl-L-serine (s_1337) | cytoplasm | - | - | -
phosphatidyl-L-serine (1-16:1, 2-16:1) transport, ER membrane-mitochondrial membrane | phosphatidyl-L-serine (1-16:1, 2-16:1) (s_3110) <=> phosphatidyl-L-serine (1-16:1, 2-16:1) (s_3131) | cytoplasm | - | - | -
PS decarboxylase (1-16:1, 2-16:1), mitochondrial membrane | H+ + phosphatidyl-L-serine (1-16:1, 2-16:1) => CO2 + phosphatidylethanolamine (1-16:1, 2-16:1) | cytoplasm | - | PSD1 | -
phosphatidylethanolamine (1-16:1, 2-16:1) transport, mitochondrial membrane-ER membrane | phosphatidylethanolamine (1-16:1, 2-16:1) (s_3132) <=> phosphatidylethanolamine (1-16:1, 2-16:1) (s_3185) | cytoplasm | - | - | -
PE methyltransferase (1-16:1, 2-16:1), ER membrane | S-adenosyl-L-methionine + phosphatidylethanolamine (1-16:1, 2-16:1) => H+ + S-adenosyl-L-homocysteine + phosphatidyl-N-methylethanolamine (1-16:1, 2-16:1) | cytoplasm | - | CHO2 or OPI3 | -
phosphatidyl-N-methylethanolamine methyltransferase (1-16:1, 2-16:1), ER membrane | S-adenosyl-L-methionine + phosphatidyl-N-methylethanolamine (1-16:1, 2-16:1) => H+ + S-adenosyl-L-homocysteine + phosphatidyl-N,N-dimethylethanolamine (1-16:1, 2-16:1) | cytoplasm | - | OPI3 | -
phosphatidyl-N,N-dimethylethanolamine methyltransferase (1-16:1, 2-16:1), ER membrane | S-adenosyl-L-methionine + phosphatidyl-N,N-dimethylethanolamine (1-16:1, 2-16:1) => H+ + S-adenosyl-L-homocysteine + phosphatidylcholine (1-16:1, 2-16:1) | cytoplasm | - | OPI3 | -
PC phospholipase B (1-16:1, 2-16:1), ER membrane | H2O + phosphatidylcholine (1-16:1, 2-16:1) => H+ + palmitoleate + 1-acylglycerophosphocholine (16:1) | cytoplasm | - | NTE1 | -
LPC phospholipase B (16:1), ER membrane | H2O + 1-acylglycerophosphocholine (16:1) => H+ + palmitoleate + sn-glycero-3-phosphocholine | cytoplasm | - | NTE1 | -
sn-glycero-3-phosphocholine transport, ER membrane-cytoplasm | sn-glycero-3-phosphocholine (s_3447) <=> sn-glycero-3-phosphocholine (s_1433) | cytoplasm | - | - | -
glycerophosphodiester phosphodiesterase (glycerophosphocholine) | H2O + sn-glycero-3-phosphocholine => choline + glycerol 3-phosphate + H+ | cytoplasm | - | GDE1 | -
choline kinase | ATP + choline => ADP + choline phosphate + H+ | cytoplasm | - | CKI1 | -
choline transport | choline (s_0511) <=> choline (s_0512) | cytoplasm | - | - | -
glycerol 3-phosphate transport, cytoplasm-lipid particle | glycerol 3-phosphate (s_0767) <=> glycerol 3-phosphate (s_0769) | cytoplasm | - | - | -
glycero-3-phosphocholine transport | sn-glycero-3-phosphocholine (s_1435) <=> sn-glycero-3-phosphocholine (s_1433) | cytoplasm | - | GIT1 | -
sn-glycero-3-phosphocholine transport, cell envelope-cytoplasm | sn-glycero-3-phosphocholine (s_1432) <=> sn-glycero-3-phosphocholine (s_1433) | cytoplasm | - | - | -
1-acylglycerophosphocholine (16:1) transport, ER membrane-lipid particle | 1-acylglycerophosphocholine (16:1) (s_3429) <=> 1-acylglycerophosphocholine (16:1) (s_3696) | cytoplasm | - | - | -
isa phosphatidylcholine for PC (1-16:1, 2-16:1) | phosphatidylcholine (1-16:1, 2-16:1) => 0.666667 phosphatidylcholine | cytoplasm | - | - | -
phosphatidylcholine transport, ER membrane-cytoplasm | phosphatidylcholine (s_3711) <=> phosphatidylcholine (s_1346) | cytoplasm | - | - | -
phosphatidylcholine (1-16:1, 2-16:1) transport, ER membrane-lipid particle | phosphatidylcholine (1-16:1, 2-16:1) (s_3208) <=> phosphatidylcholine (1-16:1, 2-16:1) (s_3695) | cytoplasm | - | - | -
PC phospholipase A2 (1-16:1, 2-16:1), lipid particle | H2O + phosphatidylcholine (1-16:1, 2-16:1) => H+ + palmitoleate + 1-acylglycerophosphocholine (16:1) | cytoplasm | - | TGL4 | -
phosphatidylcholine (1-16:1, 2-16:1) transport, ER membrane-mitochondrial membrane | phosphatidylcholine (1-16:1, 2-16:1) (s_3208) <=> phosphatidylcholine (1-16:1, 2-16:1) (s_3298) | cytoplasm | - | - | -
MLCL (2-16:1, 3-16:0, 4-16:1):PC (1-16:1, 2-16:1) acyltransferase, mitochondrial membrane | monolysocardiolipin (2-16:1, 3-16:0, 4-16:1) + phosphatidylcholine (1-16:1, 2-16:1) <=> cardiolipin (1-16:1, 2-16:1, 3-16:0, 4-16:1) + 1-acylglycerophosphocholine (16:1) | cytoplasm | - | TAZ1 | -
MLCL (2-16:1, 3-16:0, 4-16:1):PC (1-18:0, 2-16:1) acyltransferase, mitochondrial membrane | monolysocardiolipin (2-16:1, 3-16:0, 4-16:1) + phosphatidylcholine (1-18:0, 2-16:1) <=> cardiolipin (1-16:1, 2-16:1, 3-16:0, 4-16:1) + 1-acylglycerophosphocholine (18:0) | cytoplasm | - | TAZ1 | -
MLCL (2-16:1, 3-16:0, 4-16:1):PC (1-18:1, 2-16:1) acyltransferase, mitochondrial membrane | monolysocardiolipin (2-16:1, 3-16:0, 4-16:1) + phosphatidylcholine (1-18:1, 2-16:1) <=> cardiolipin (1-16:1, 2-16:1, 3-16:0, 4-16:1) + 1-acylglycerophosphocholine (18:1) | cytoplasm | - | TAZ1 | -
MLCL (2-16:1, 3-16:0, 4-16:1):PC (1-18:1, 2-18:1) acyltransferase, mitochondrial membrane | monolysocardiolipin (2-16:1, 3-16:0, 4-16:1) + phosphatidylcholine (1-18:1, 2-18:1) <=> cardiolipin (1-18:1, 2-16:1, 3-16:0, 4-16:1) + 1-acylglycerophosphocholine (18:1) | cytoplasm | - | TAZ1 | -
CL (1-18:1, 2-16:1, 3-16:0, 4-16:1) phospholipase (3-position), mitochondrial membrane | H2O + cardiolipin (1-18:1, 2-16:1, 3-16:0, 4-16:1) => H+ + palmitate + monolysocardiolipin (1-18:1, 2-16:1, 4-16:1) | cytoplasm | - | CLD1 | -
MLCL (1-18:1, 2-16:1, 4-16:1):PC (1-16:0, 2-16:1) acyltransferase, mitochondrial membrane | monolysocardiolipin (1-18:1, 2-16:1, 4-16:1) + phosphatidylcholine (1-16:0, 2-16:1) <=> cardiolipin (1-18:1, 2-16:1, 3-16:1, 4-16:1) + 1-acylglycerophosphocholine (16:0) | cytoplasm | - | TAZ1 | -
MLCL (2-16:1, 3-16:1, 4-16:1):PC (1-16:0, 2-18:1) acyltransferase, mitochondrial membrane | monolysocardiolipin (2-16:1, 3-16:1, 4-16:1) + phosphatidylcholine (1-16:0, 2-18:1) <=> cardiolipin (1-18:1, 2-16:1, 3-16:1, 4-16:1) + 1-acylglycerophosphocholine (16:0) | cytoplasm | - | TAZ1 | -
MLCL (2-16:1, 3-16:1, 4-16:1):PC (1-16:1, 2-18:1) acyltransferase, mitochondrial membrane | monolysocardiolipin (2-16:1, 3-16:1, 4-16:1) + phosphatidylcholine (1-16:1, 2-18:1) <=> cardiolipin (1-18:1, 2-16:1, 3-16:1, 4-16:1) + 1-acylglycerophosphocholine (16:1) | cytoplasm | - | TAZ1 | -
MLCL (2-16:1, 3-16:1, 4-16:1):PC (1-18:0, 2-18:1) acyltransferase, mitochondrial membrane | monolysocardiolipin (2-16:1, 3-16:1, 4-16:1) + phosphatidylcholine (1-18:0, 2-18:1) <=> cardiolipin (1-18:1, 2-16:1, 3-16:1, 4-16:1) + 1-acylglycerophosphocholine (18:0) | cytoplasm | - | TAZ1 | -
MLCL (2-16:1, 3-16:1, 4-16:1):PC (1-18:1, 2-18:1) acyltransferase, mitochondrial membrane | monolysocardiolipin (2-16:1, 3-16:1, 4-16:1) + phosphatidylcholine (1-18:1, 2-18:1) <=> cardiolipin (1-18:1, 2-16:1, 3-16:1, 4-16:1) + 1-acylglycerophosphocholine (18:1) | cytoplasm | - | TAZ1 | -
MLCL (1-18:1, 2-16:1, 4-16:1):PC (1-16:1, 2-16:1) acyltransferase, mitochondrial membrane | monolysocardiolipin (1-18:1, 2-16:1, 4-16:1) + phosphatidylcholine (1-16:1, 2-16:1) <=> cardiolipin (1-18:1, 2-16:1, 3-16:1, 4-16:1) + 1-acylglycerophosphocholine (16:1) | cytoplasm | - | TAZ1 | -
MLCL (1-18:1, 2-16:1, 4-16:1):PC (1-18:0, 2-16:1) acyltransferase, mitochondrial membrane | monolysocardiolipin (1-18:1, 2-16:1, 4-16:1) + phosphatidylcholine (1-18:0, 2-16:1) <=> cardiolipin (1-18:1, 2-16:1, 3-16:1, 4-16:1) + 1-acylglycerophosphocholine (18:0) | cytoplasm | - | TAZ1 | -
MLCL (1-18:1, 2-16:1, 4-16:1):PC (1-18:1, 2-16:1) acyltransferase, mitochondrial membrane | monolysocardiolipin (1-18:1, 2-16:1, 4-16:1) + phosphatidylcholine (1-18:1, 2-16:1) <=> cardiolipin (1-18:1, 2-16:1, 3-16:1, 4-16:1) + 1-acylglycerophosphocholine (18:1) | cytoplasm | - | TAZ1 | -
MLCL (2-16:1, 3-16:1, 4-16:1):PC (1-18:1, 2-16:1) acyltransferase, mitochondrial membrane | monolysocardiolipin (2-16:1, 3-16:1, 4-16:1) + phosphatidylcholine (1-18:1, 2-16:1) <=> cardiolipin (1-16:1, 2-16:1, 3-16:1, 4-16:1) + 1-acylglycerophosphocholine (18:1) | cytoplasm | - | TAZ1 | -
MLCL (2-16:1, 3-16:1, 4-16:1):PC (1-16:0, 2-16:1) acyltransferase, mitochondrial membrane | monolysocardiolipin (2-16:1, 3-16:1, 4-16:1) + phosphatidylcholine (1-16:0, 2-16:1) <=> cardiolipin (1-16:1, 2-16:1, 3-16:1, 4-16:1) + 1-acylglycerophosphocholine (16:0) | cytoplasm | - | TAZ1 | -
MLCL (2-16:1, 3-16:1, 4-16:1):PC (1-16:1, 2-16:1) acyltransferase, mitochondrial membrane | monolysocardiolipin (2-16:1, 3-16:1, 4-16:1) + phosphatidylcholine (1-16:1, 2-16:1) <=> cardiolipin (1-16:1, 2-16:1, 3-16:1, 4-16:1) + 1-acylglycerophosphocholine (16:1) | cytoplasm | - | TAZ1 | -
MLCL (2-16:1, 3-16:1, 4-16:1):PC (1-18:0, 2-16:1) acyltransferase, mitochondrial membrane | monolysocardiolipin (2-16:1, 3-16:1, 4-16:1) + phosphatidylcholine (1-18:0, 2-16:1) <=> cardiolipin (1-16:1, 2-16:1, 3-16:1, 4-16:1) + 1-acylglycerophosphocholine (18:0) | cytoplasm | - | TAZ1 | -
MLCL (1-16:1, 2-16:1, 4-16:1):PC (1-16:0, 2-16:1) acyltransferase, mitochondrial membrane | monolysocardiolipin (1-16:1, 2-16:1, 4-16:1) + phosphatidylcholine (1-16:0, 2-16:1) <=> cardiolipin (1-16:1, 2-16:1, 3-16:1, 4-16:1) + 1-acylglycerophosphocholine (16:0) | cytoplasm | - | TAZ1 | -
MLCL (1-16:1, 2-16:1, 4-16:1):PC (1-16:1, 2-16:1) acyltransferase, mitochondrial membrane | monolysocardiolipin (1-16:1, 2-16:1, 4-16:1) + phosphatidylcholine (1-16:1, 2-16:1) <=> cardiolipin (1-16:1, 2-16:1, 3-16:1, 4-16:1) + 1-acylglycerophosphocholine (16:1) | cytoplasm | - | TAZ1 | -
MLCL (1-16:1, 2-16:1, 4-16:1):PC (1-18:0, 2-16:1) acyltransferase, mitochondrial membrane | monolysocardiolipin (1-16:1, 2-16:1, 4-16:1) + phosphatidylcholine (1-18:0, 2-16:1) <=> cardiolipin (1-16:1, 2-16:1, 3-16:1, 4-16:1) + 1-acylglycerophosphocholine (18:0) | cytoplasm | - | TAZ1 | -
MLCL (1-16:1, 2-16:1, 4-16:1):PC (1-18:1, 2-16:1) acyltransferase, mitochondrial membrane | monolysocardiolipin (1-16:1, 2-16:1, 4-16:1) + phosphatidylcholine (1-18:1, 2-16:1) <=> cardiolipin (1-16:1, 2-16:1, 3-16:1, 4-16:1) + 1-acylglycerophosphocholine (18:1) | cytoplasm | - | TAZ1 | -
MLCL (2-16:1, 3-18:0, 4-16:1):PC (1-18:1, 2-16:1) acyltransferase, mitochondrial membrane | monolysocardiolipin (2-16:1, 3-18:0, 4-16:1) + phosphatidylcholine (1-18:1, 2-16:1) <=> cardiolipin (1-16:1, 2-16:1, 3-18:0, 4-16:1) + 1-acylglycerophosphocholine (18:1) | cytoplasm | - | TAZ1 | -
CL (1-16:1, 2-16:1, 3-18:0, 4-16:1) phospholipase (3-position), mitochondrial membrane | H2O + cardiolipin (1-16:1, 2-16:1, 3-18:0, 4-16:1) => H+ + stearate + monolysocardiolipin (1-16:1, 2-16:1, 4-16:1) | cytoplasm | - | CLD1 | -
stearate transport, mitochondrial membrane-cytoplasm | stearate (s_3277) <=> stearate (s_1449) | cytoplasm | - | - | -
octadecanoate (n-C18:0) transport | stearate (s_1449) <=> stearate (s_1451) | cytoplasm | - | - | -
fatty-acid--CoA ligase (octadecanoate), peroxisome | ATP + CoA + stearate <=> AMP + diphosphate + stearoyl-CoA | cytoplasm | - | FAA2 | -
acyl-CoA oxidase (octadecanoyl-CoA) | oxygen + stearoyl-CoA => hydrogen peroxide + trans-octadec-2-enoyl-CoA | cytoplasm | - | POX1 | -
2-enoyl-CoA hydratase (3-hydroxyoctadecanoyl-CoA) | H2O + trans-octadec-2-enoyl-CoA => 3-hydroxyoctadecanoyl-CoA | cytoplasm | - | FOX2 | -
3-hydroxyacyl-CoA dehydrogenase (3-oxooctadecanoyl-CoA) | 3-hydroxyoctadecanoyl-CoA + NAD => 3-oxooctadecanoyl-CoA + H+ + NADH | cytoplasm | - | FOX2 | -
acetyl-CoA C-acyltransferase (palmitoyl-CoA) | 3-oxooctadecanoyl-CoA + CoA => acetyl-CoA + palmitoyl-CoA | cytoplasm | - | POT1 | -
peroxisomal acyl-CoA thioesterase | H2O + palmitoyl-CoA => CoA + H+ + palmitate | cytoplasm | - | TES1 | -
peroxisomal acyl-CoA thioesterase | H2O + stearoyl-CoA => CoA + H+ + stearate | cytoplasm | - | TES1 | -
isa fatty acid for stearate | stearate => 0.692308 fatty acid | cytoplasm | - | - | -
octadecanoate (n-C18:0) transport | stearate (s_1450) <=> stearate (s_1449) | cytoplasm | - | - | -
stearate transport, cytoplasm-ER membrane | stearate (s_1449) <=> stearate (s_2838) | cytoplasm | - | - | -
stearate transport, cell envelope-cytoplasm | stearate (s_3464) <=> stearate (s_1449) | cytoplasm | - | - | -
MLCL (1-16:1, 2-16:1, 4-16:1):PC (1-16:0, 2-18:1) acyltransferase, mitochondrial membrane | monolysocardiolipin (1-16:1, 2-16:1, 4-16:1) + phosphatidylcholine (1-16:0, 2-18:1) <=> cardiolipin (1-16:1, 2-16:1, 3-18:1, 4-16:1) + 1-acylglycerophosphocholine (16:0) | cytoplasm | - | TAZ1 | -
MLCL (2-16:1, 3-18:1, 4-16:1):PC (1-16:0, 2-16:1) acyltransferase, mitochondrial membrane | monolysocardiolipin (2-16:1, 3-18:1, 4-16:1) + phosphatidylcholine (1-16:0, 2-16:1) <=> cardiolipin (1-16:1, 2-16:1, 3-18:1, 4-16:1) + 1-acylglycerophosphocholine (16:0) | cytoplasm | - | TAZ1 | -
MLCL (2-16:1, 3-18:1, 4-16:1):PC (1-16:1, 2-16:1) acyltransferase, mitochondrial membrane | monolysocardiolipin (2-16:1, 3-18:1, 4-16:1) + phosphatidylcholine (1-16:1, 2-16:1) <=> cardiolipin (1-16:1, 2-16:1, 3-18:1, 4-16:1) + 1-acylglycerophosphocholine (16:1) | cytoplasm | - | TAZ1 | -
MLCL (2-16:1, 3-18:1, 4-16:1):PC (1-18:0, 2-16:1) acyltransferase, mitochondrial membrane | monolysocardiolipin (2-16:1, 3-18:1, 4-16:1) + phosphatidylcholine (1-18:0, 2-16:1) <=> cardiolipin (1-16:1, 2-16:1, 3-18:1, 4-16:1) + 1-acylglycerophosphocholine (18:0) | cytoplasm | - | TAZ1 | -
MLCL (2-16:1, 3-18:1, 4-16:1):PC (1-18:1, 2-16:1) acyltransferase, mitochondrial membrane | monolysocardiolipin (2-16:1, 3-18:1, 4-16:1) + phosphatidylcholine (1-18:1, 2-16:1) <=> cardiolipin (1-16:1, 2-16:1, 3-18:1, 4-16:1) + 1-acylglycerophosphocholine (18:1) | cytoplasm | - | TAZ1 | -
MLCL (1-16:1, 2-16:1, 4-16:1):PC (1-16:1, 2-18:1) acyltransferase, mitochondrial membrane | monolysocardiolipin (1-16:1, 2-16:1, 4-16:1) + phosphatidylcholine (1-16:1, 2-18:1) <=> cardiolipin (1-16:1, 2-16:1, 3-18:1, 4-16:1) + 1-acylglycerophosphocholine (16:1) | cytoplasm | - | TAZ1 | -
MLCL (1-16:1, 2-16:1, 4-16:1):PC (1-18:0, 2-18:1) acyltransferase, mitochondrial membrane | monolysocardiolipin (1-16:1, 2-16:1, 4-16:1) + phosphatidylcholine (1-18:0, 2-18:1) <=> cardiolipin (1-16:1, 2-16:1, 3-18:1, 4-16:1) + 1-acylglycerophosphocholine (18:0) | cytoplasm | - | TAZ1 | -
MLCL (1-16:1, 2-16:1, 4-16:1):PC (1-18:1, 2-18:1) acyltransferase, mitochondrial membrane | monolysocardiolipin (1-16:1, 2-16:1, 4-16:1) + phosphatidylcholine (1-18:1, 2-18:1) <=> cardiolipin (1-16:1, 2-16:1, 3-18:1, 4-16:1) + 1-acylglycerophosphocholine (18:1) | cytoplasm | - | TAZ1 | -
MLCL (2-16:1, 3-18:0, 4-16:1):PC (1-18:1, 2-18:1) acyltransferase, mitochondrial membrane | monolysocardiolipin (2-16:1, 3-18:0, 4-16:1) + phosphatidylcholine (1-18:1, 2-18:1) <=> cardiolipin (1-18:1, 2-16:1, 3-18:0, 4-16:1) + 1-acylglycerophosphocholine (18:1) | cytoplasm | - | TAZ1 | -
CL (1-18:1, 2-16:1, 3-18:0, 4-16:1) phospholipase (3-position), mitochondrial membrane | H2O + cardiolipin (1-18:1, 2-16:1, 3-18:0, 4-16:1) => H+ + stearate + monolysocardiolipin (1-18:1, 2-16:1, 4-16:1) | cytoplasm | - | CLD1 | -
MLCL (1-18:1, 2-16:1, 4-16:1):PC (1-16:0, 2-18:1) acyltransferase, mitochondrial membrane | monolysocardiolipin (1-18:1, 2-16:1, 4-16:1) + phosphatidylcholine (1-16:0, 2-18:1) <=> cardiolipin (1-18:1, 2-16:1, 3-18:1, 4-16:1) + 1-acylglycerophosphocholine (16:0) | cytoplasm | - | TAZ1 | -
MLCL (2-16:1, 3-18:1, 4-16:1):PC (1-16:0, 2-18:1) acyltransferase, mitochondrial membrane | monolysocardiolipin (2-16:1, 3-18:1, 4-16:1) + phosphatidylcholine (1-16:0, 2-18:1) <=> cardiolipin (1-18:1, 2-16:1, 3-18:1, 4-16:1) + 1-acylglycerophosphocholine (16:0) | cytoplasm | - | TAZ1 | -
MLCL (2-16:1, 3-18:1, 4-16:1):PC (1-16:1, 2-18:1) acyltransferase, mitochondrial membrane | monolysocardiolipin (2-16:1, 3-18:1, 4-16:1) + phosphatidylcholine (1-16:1, 2-18:1) <=> cardiolipin (1-18:1, 2-16:1, 3-18:1, 4-16:1) + 1-acylglycerophosphocholine (16:1) | cytoplasm | - | TAZ1 | -
MLCL (2-16:1, 3-18:1, 4-16:1):PC (1-18:0, 2-18:1) acyltransferase, mitochondrial membrane | monolysocardiolipin (2-16:1, 3-18:1, 4-16:1) + phosphatidylcholine (1-18:0, 2-18:1) <=> cardiolipin (1-18:1, 2-16:1, 3-18:1, 4-16:1) + 1-acylglycerophosphocholine (18:0) | cytoplasm | - | TAZ1 | -
MLCL (2-16:1, 3-18:1, 4-16:1):PC (1-18:1, 2-18:1) acyltransferase, mitochondrial membrane | monolysocardiolipin (2-16:1, 3-18:1, 4-16:1) + phosphatidylcholine (1-18:1, 2-18:1) <=> cardiolipin (1-18:1, 2-16:1, 3-18:1, 4-16:1) + 1-acylglycerophosphocholine (18:1) | cytoplasm | - | TAZ1 | -
MLCL (1-18:1, 2-16:1, 4-16:1):PC (1-16:1, 2-18:1) acyltransferase, mitochondrial membrane | monolysocardiolipin (1-18:1, 2-16:1, 4-16:1) + phosphatidylcholine (1-16:1, 2-18:1) <=> cardiolipin (1-18:1, 2-16:1, 3-18:1, 4-16:1) + 1-acylglycerophosphocholine (16:1) | cytoplasm | - | TAZ1 | -
MLCL (1-18:1, 2-16:1, 4-16:1):PC (1-18:0, 2-18:1) acyltransferase, mitochondrial membrane | monolysocardiolipin (1-18:1, 2-16:1, 4-16:1) + phosphatidylcholine (1-18:0, 2-18:1) <=> cardiolipin (1-18:1, 2-16:1, 3-18:1, 4-16:1) + 1-acylglycerophosphocholine (18:0) | cytoplasm | - | TAZ1 | -
MLCL (1-18:1, 2-16:1, 4-16:1):PC (1-18:1, 2-18:1) acyltransferase, mitochondrial membrane | monolysocardiolipin (1-18:1, 2-16:1, 4-16:1) + phosphatidylcholine (1-18:1, 2-18:1) <=> cardiolipin (1-18:1, 2-16:1, 3-18:1, 4-16:1) + 1-acylglycerophosphocholine (18:1) | cytoplasm | - | TAZ1 | -
MLCL (2-16:1, 3-16:0, 4-18:1):PC (1-18:1, 2-16:1) acyltransferase, mitochondrial membrane | monolysocardiolipin (2-16:1, 3-16:0, 4-18:1) + phosphatidylcholine (1-18:1, 2-16:1) <=> cardiolipin (1-16:1, 2-16:1, 3-16:0, 4-18:1) + 1-acylglycerophosphocholine (18:1) | cytoplasm | - | TAZ1 | -
CL (1-16:1, 2-16:1, 3-16:0, 4-18:1) phospholipase (3-position), mitochondrial membrane | H2O + cardiolipin (1-16:1, 2-16:1, 3-16:0, 4-18:1) => H+ + palmitate + monolysocardiolipin (1-16:1, 2-16:1, 4-18:1) | cytoplasm | - | CLD1 | -
MLCL (1-16:1, 2-16:1, 4-18:1):PC (1-16:0, 2-16:1) acyltransferase, mitochondrial membrane | monolysocardiolipin (1-16:1, 2-16:1, 4-18:1) + phosphatidylcholine (1-16:0, 2-16:1) <=> cardiolipin (1-16:1, 2-16:1, 3-16:1, 4-18:1) + 1-acylglycerophosphocholine (16:0) | cytoplasm | - | TAZ1 | -
MLCL (2-16:1, 3-16:1, 4-18:1):PC (1-16:0, 2-16:1) acyltransferase, mitochondrial membrane | monolysocardiolipin (2-16:1, 3-16:1, 4-18:1) + phosphatidylcholine (1-16:0, 2-16:1) <=> cardiolipin (1-16:1, 2-16:1, 3-16:1, 4-18:1) + 1-acylglycerophosphocholine (16:0) | cytoplasm | - | TAZ1 | -
MLCL (2-16:1, 3-16:1, 4-18:1):PC (1-16:1, 2-16:1) acyltransferase, mitochondrial membrane | monolysocardiolipin (2-16:1, 3-16:1, 4-18:1) + phosphatidylcholine (1-16:1, 2-16:1) <=> cardiolipin (1-16:1, 2-16:1, 3-16:1, 4-18:1) + 1-acylglycerophosphocholine (16:1) | cytoplasm | - | TAZ1 | -
MLCL (2-16:1, 3-16:1, 4-18:1):PC (1-18:0, 2-16:1) acyltransferase, mitochondrial membrane | monolysocardiolipin (2-16:1, 3-16:1, 4-18:1) + phosphatidylcholine (1-18:0, 2-16:1) <=> cardiolipin (1-16:1, 2-16:1, 3-16:1, 4-18:1) + 1-acylglycerophosphocholine (18:0) | cytoplasm | - | TAZ1 | -
MLCL (2-16:1, 3-16:1, 4-18:1):PC (1-18:1, 2-16:1) acyltransferase, mitochondrial membrane | monolysocardiolipin (2-16:1, 3-16:1, 4-18:1) + phosphatidylcholine (1-18:1, 2-16:1) <=> cardiolipin (1-16:1, 2-16:1, 3-16:1, 4-18:1) + 1-acylglycerophosphocholine (18:1) | cytoplasm | - | TAZ1 | -
MLCL (1-16:1, 2-16:1, 4-18:1):PC (1-16:1, 2-16:1) acyltransferase, mitochondrial membrane | monolysocardiolipin (1-16:1, 2-16:1, 4-18:1) + phosphatidylcholine (1-16:1, 2-16:1) <=> cardiolipin (1-16:1, 2-16:1, 3-16:1, 4-18:1) + 1-acylglycerophosphocholine (16:1) | cytoplasm | - | TAZ1 | -
MLCL (1-16:1, 2-16:1, 4-18:1):PC (1-18:0, 2-16:1) acyltransferase, mitochondrial membrane | monolysocardiolipin (1-16:1, 2-16:1, 4-18:1) + phosphatidylcholine (1-18:0, 2-16:1) <=> cardiolipin (1-16:1, 2-16:1, 3-16:1, 4-18:1) + 1-acylglycerophosphocholine (18:0) | cytoplasm | - | TAZ1 | -
MLCL (1-16:1, 2-16:1, 4-18:1):PC (1-18:1, 2-16:1) acyltransferase, mitochondrial membrane | monolysocardiolipin (1-16:1, 2-16:1, 4-18:1) + phosphatidylcholine (1-18:1, 2-16:1) <=> cardiolipin (1-16:1, 2-16:1, 3-16:1, 4-18:1) + 1-acylglycerophosphocholine (18:1) | cytoplasm | - | TAZ1 | -
MLCL (2-16:1, 3-16:0, 4-18:1):PC (1-18:1, 2-18:1) acyltransferase, mitochondrial membrane | monolysocardiolipin (2-16:1, 3-16:0, 4-18:1) + phosphatidylcholine (1-18:1, 2-18:1) <=> cardiolipin (1-18:1, 2-16:1, 3-16:0, 4-18:1) + 1-acylglycerophosphocholine (18:1) | cytoplasm | - | TAZ1 | -
CL (1-18:1, 2-16:1, 3-16:0, 4-18:1) phospholipase (3-position), mitochondrial membrane | H2O + cardiolipin (1-18:1, 2-16:1, 3-16:0, 4-18:1) => H+ + palmitate + monolysocardiolipin (1-18:1, 2-16:1, 4-18:1) | cytoplasm | - | CLD1 | -
MLCL (1-18:1, 2-16:1, 4-18:1):PC (1-16:0, 2-16:1) acyltransferase, mitochondrial membrane | monolysocardiolipin (1-18:1, 2-16:1, 4-18:1) + phosphatidylcholine (1-16:0, 2-16:1) <=> cardiolipin (1-18:1, 2-16:1, 3-16:1, 4-18:1) + 1-acylglycerophosphocholine (16:0) | cytoplasm | - | TAZ1 | -
MLCL (2-16:1, 3-16:1, 4-18:1):PC (1-16:0, 2-18:1) acyltransferase, mitochondrial membrane | monolysocardiolipin (2-16:1, 3-16:1, 4-18:1) + phosphatidylcholine (1-16:0, 2-18:1) <=> cardiolipin (1-18:1, 2-16:1, 3-16:1, 4-18:1) + 1-acylglycerophosphocholine (16:0) | cytoplasm | - | TAZ1 | -
MLCL (2-16:1, 3-16:1, 4-18:1):PC (1-16:1, 2-18:1) acyltransferase, mitochondrial membrane | monolysocardiolipin (2-16:1, 3-16:1, 4-18:1) + phosphatidylcholine (1-16:1, 2-18:1) <=> cardiolipin (1-18:1, 2-16:1, 3-16:1, 4-18:1) + 1-acylglycerophosphocholine (16:1) | cytoplasm | - | TAZ1 | -
MLCL (2-16:1, 3-16:1, 4-18:1):PC (1-18:0, 2-18:1) acyltransferase, mitochondrial membrane | monolysocardiolipin (2-16:1, 3-16:1, 4-18:1) + phosphatidylcholine (1-18:0, 2-18:1) <=> cardiolipin (1-18:1, 2-16:1, 3-16:1, 4-18:1) + 1-acylglycerophosphocholine (18:0) | cytoplasm | - | TAZ1 | -